Sulfur relay system - Coxiella burnetii RSA 493
KEGG pathway cbu04122
Organism: Coxiella burnetii RSA 493 (Prokaryotes > Bacteria > other Gammaproteobacteria > Coxiella)
Derived from the reference map by orthology, which does not show that the pathway is active here.
Class: Genetic Information Processing > Folding, sorting and degradation

[Interactions and regulation (reference wiring, genes placed by orthology)]
nifS/iscS activates CBU_0876 [moeZR].
nifS/iscS activates thiI.

[Genes]
nifS (CBU_1129): cysteine desulfurase [K04487; EC 2.8.1.7]
iscS (CBU_1182): cysteine desulfhydrase [K04487; EC 2.8.1.7]
trmU (CBU_1147): tRNA (5-methylaminomethyl-2-thiouridylate)-methyltransferase [K00566; EC 2.8.1.13]
CBU_0876: molybdopterin-synthase adenylyltransferase [K21147; EC 2.7.7.80, 2.7.7.-, 2.8.1.11, 2.8.1.-]
thiI (CBU_1181): thiamine biosynthesis protein [K03151; EC 2.8.1.4]
thiS (CBU_0332): sulfur carrier protein ThiS [K03154]
